One subsystem of Pseudomonas_citronellolis_P3B5_SEED_model (roschlec/phdproject), a genome-scale metabolic model of Pseudomonas citronellolis: 3 reactions and 7 genes.
The model file names no subsystems; reactions are grouped by the subsystem or pathway that their identifiers have in BiGG, VMH, KEGG or MetaCyc, so a group may be only a fragment of its pathway.

- NAD + (R)-3-Hydroxybutanoate ⇌ NADH + H+ + Acetoacetate in the cytosol_0. 3 Hydroxybutanoate NAD plus oxidoreductase (EC 1.1.1.30), encoded by fig|53408.12.peg.2993 or fig|53408.12.peg.2661.
- Succinyl-CoA + Acetoacetate ⇌ Succinate + Acetoacetyl-CoA in the cytosol_0. succinyl CoA acetoacetate CoA transferase (EC 2.8.3.5), encoded by fig|53408.12.peg.3034 or fig|53408.12.peg.3033.
- HMG-CoA ⇌ Acetyl-CoA + Acetoacetate in the cytosol_0. S 3 hydroxy 3 methylglutaryl CoA acetoacetate lyase acetyl CoA forming (EC 4.1.3.4), encoded by fig|53408.12.peg.3526 or fig|53408.12.peg.3094 or fig|53408.12.peg.3726.

Subsystem: Synthesis and degradation of ketone bodies